Aminobenzoate degradation in an organism or community that the file does not name
Subsystem of target_model_Cluster22_nrps (kaist-sbml/gem), a genome-scale metabolic model of an organism or community that the file does not name. It holds 3 reactions and 6 genes.

1. 4-Nitrophenyl phosphate phosphohydrolase
   4-Nitrophenyl + H2O <-> Phosphate + 4-nitrophenolate + H+  (cytoplasm)
   Genes: SAP1_RS30845 or SAP1_RS14215 or SAP1_RS27250

2. Acylamide aminohydrolase
   Benzamide + H2O <-> Ammonium + benzoate  (cytoplasm)
   Genes: SAP1_RS37820 or SAP1_RS34500

3. Benzoyl phosphate phosphohydrolase
   H2O + Benzoyl <-> Phosphate + benzoate  (cytoplasm)
   Genes: SAP1_RS37980